One subsystem of AGORA2 Acinetobacter baumannii OIFC110, a genome-scale metabolic model of Acinetobacter baumannii OIFC110, version 2.01: 56 reactions and 32 genes.

reaction | equation | compartment | EC | gene rule | PMID
Adenylate Kinase | AMP + ATP <-> 2 ADP | cytosol | 2.7.4.3 | 903910.3.402_17.peg | -
adenylate kinase (Inorganic triphosphate) | AMP + triphosphate(5-) <-> ADP + Diphosphate | cytosol | 2.7.4.3 | ACIN5110_RS06470 | -
Adentylate Kinase (GTP) | AMP + GTP <-> ADP + GDP | cytosol | 2.7.4.10, 2.7.4.4 | 903910.3.402_17.peg | -
Adenylate Cyclase | ATP -> 3,5-cyclic AMP(1-) + Diphosphate | cytosol | 4.6.1.1 | (ACIN5110_RS18715 or ACIN5110_RS08295) or (ACIN5110_RS18715 or ACIN5110_RS08295) | -
ADPribose Diphosphatase | ADPribose + H2O -> AMP + 2 H+ + alpha-D-Ribose 5-phosphate | cytosol | 3.6.1.13 | ACIN5110_RS23545 or ACIN5110_RS11185 | -
Adenylosuccinate Synthase | L-aspartate + GTP + IMP -> N6-(1,2-Dicarboxyethyl)-AMP + GDP + 2 H+ + phosphate | cytosol | 6.3.4.4 | 903910.3.530.peg | -
Ap4A hydrolase | P(1),P(4)-bis(5-adenosyl) tetraphosphate(4-) + H2O -> 2 ADP + 2 H+ | cytosol | 3.6.1.41 | ACIN5110_RS17810 | -
3, 5-Bisphosphate Nucleotidase | H2O + adenosine 3,5-bismonophosphate(4-) -> AMP + phosphate | cytosol | 3.1.3.7, 3.1.3.97 | ACIN5110_RS08345 | -
Cytidylate Kinase (CMP) | ATP + CMP <-> ADP + CDP | cytosol | 2.7.4.14, 2.7.4.25 | ACIN5110_RS08460 | -
adenylate kinase (CTP) | AMP + CTP <-> ADP + CDP | cytosol | - | 903910.3.402_17.peg | -
Nucleoside-Diphosphate Kinase (ATP:CDP) | ATP + CDP <-> ADP + CTP | cytosol | 2.7.4.6 | ACIN5110_RS09715 | -
dCTP deaminase | CTP + H2O + H+ -> Ammonium + UTP | cytosol | 3.5.4.13 | ACIN5110_RS17335 | -
CTP Synthase (NH3) | ATP + Ammonium + UTP -> ADP + CTP + 2 H+ + phosphate | cytosol | 6.3.4.2 | ACIN5110_RS21430 | -
Nucleoside-Diphosphate Kinase (ATP:UDP) | ATP + UDP <-> ADP + UTP | cytosol | 2.7.4.6 | 903910.3.1066_16.peg | -
Uridine triphosphate:AMP phosphotransferase | AMP + UTP <-> ADP + UDP | cytosol | 2.7.4.10 | 903910.3.402_17.peg | -
Ribonucleoside-Diphosphate Reductase (CDP) | CDP + Reduced thioredoxin -> dCDP + H2O + Oxidized thioredoxin | cytosol | 1.17.4.1 | ACIN5110_RS17125 or ACIN5110_RS17135 | -
adenylate kinase (dCTP) | AMP + dCTP <-> ADP + dCDP | cytosol | - | 903910.3.402_17.peg | -
Cytidylate Kinase (dCMP) | ATP + dCMP <-> ADP + dCDP | cytosol | 2.7.4.13, 2.7.4.14, 2.7.4.25 | ACIN5110_RS08460 | -
Nucleoside-Diphosphate Kinase (ATP:dCDP) | ATP + dCDP <-> ADP + dCTP | cytosol | 2.7.4.6 | ACIN5110_RS09715 | -
dCTP deaminase | dCTP + H2O + H+ -> dUTP + Ammonium | cytosol | 3.5.4.13 | ACIN5110_RS17335 | -
adenylate kinase (dUTP) | AMP + dUTP <-> ADP + dUDP | cytosol | - | 903910.3.402_17.peg | -
Nucleoside-Diphosphate Kinase (ATP:dUDP) | ATP + dUDP <-> ADP + dUTP | cytosol | 2.7.4.6 | ACIN5110_RS09715 | -
Deoxyguanylate Kinase (dGMP:ATP) | ATP + dGMP <-> ADP + dGDP | cytosol | 2.7.4.12, 2.7.4.13, 2.7.4.8 | ACIN5110_RS13130 | -
adenylate kinase (dGTP) | AMP + dGTP <-> ADP + dGDP | cytosol | - | 903910.3.402_17.peg | -
Nucleoside-Diphosphate Kinase (ATP:dGDP) | ATP + dGDP <-> ADP + dGTP | cytosol | 2.7.4.6 | ACIN5110_RS09715 | -
Deoxyuridine Phosphorylase | Deoxyuridine + phosphate <-> 2-Deoxy-D-ribose 1-phosphate + uracil | cytosol | 2.4.2.1, 2.4.2.2, 2.4.2.3, 2.4.2.4 | ACIN5110_RS14330 | -
hypoxanthine dehydrogenase | H2O + Hypoxanthine + NAD+ -> H+ + NADH + Xanthine | cytosol | 1.17.1.4 | ACIN5110_RS19195 or ACIN5110_RS19190 or ACIN5110_RS19190 | -
Purine-Nucleoside Phosphorylase (Xanthosine) | phosphate + xanthosine <-> alpha-D-Ribose 1-phosphate + Xanthine | cytosol | 2.4.2.-, 2.4.2.1 | ACIN5110_RS14330 | -
Purine-Nucleoside Phosphorylase (Adenosine) | Adenosine + phosphate <-> Adenine + alpha-D-Ribose 1-phosphate | cytosol | 2.4.2.1 | ACIN5110_RS14330 | -
IMP Dehydrogenase | H2O + IMP + NAD+ -> H+ + NADH + Xanthosine 5-phosphate | cytosol | 1.1.1.205 | 903910.3.2271_19.peg | -
GMP Synthase | ATP + L-glutamine + H2O + Xanthosine 5-phosphate -> AMP + L-glutamate + GMP + 2 H+ + Diphosphate | cytosol | 6.3.5.2 | 903910.3.1894_17.peg | -
Guanylate Kinase (GMP:ATP) | ATP + GMP <-> ADP + GDP | cytosol | 2.7.4.8 | ACIN5110_RS13130 | -
guanylate kinase (GMPdATP) | dATP + GMP <-> dADP + GDP | cytosol | 2.7.4.8 | ACIN5110_RS13130 | -
adenylate kinase (dATP) | AMP + dATP <-> ADP + dADP | cytosol | - | 903910.3.402_17.peg | -
Nucleoside-Diphosphate Kinase (ATP:dADP) | ATP + dADP <-> ADP + dATP | cytosol | 2.7.4.6 | ACIN5110_RS09715 | -
ATP:AMP Phosphotransferase Ec:2.7.4.11 | ATP + dAMP(2-) <-> ADP + dADP | cytosol | 2.7.4.11 | ACIN5110_RS06470 | -
5-Nucleotidase (GMP) | GMP + H2O -> Guanosine + phosphate | cytosol | 3.1.3.5 | ACIN5110_RS07605 | -
5-Nucleotidase (XMP) | H2O + Xanthosine 5-phosphate -> phosphate + xanthosine | cytosol | 3.1.3.5 | ACIN5110_RS07605 | -
Nucleoside-Diphosphate Kinase (ATP:GDP) | ATP + GDP <-> ADP + GTP | cytosol | 2.7.4.6 | ACIN5110_RS09715 | -
5-Nucleotidase (dAMP) | dAMP(2-) + H2O -> 2-deoxyadenosine + phosphate | cytosol | 3.1.3.5, 3.1.3.89 | ACIN5110_RS07605 | -
Deoxyadenosine Deaminase | 2-deoxyadenosine + H2O + H+ -> Deoxyinosine + Ammonium | cytosol | 3.5.4.4 | ACIN5110_RS07030 or ACIN5110_RS16955 | -
5-Nucleotidase (AMP) | AMP + H2O -> Adenosine + phosphate | cytosol | 3.1.3.5 | ACIN5110_RS07605 | -
5-Nucleotidase (dGMP) | dGMP + H2O -> Deoxyguanosine + phosphate | cytosol | 3.1.3.5, 3.1.3.89 | ACIN5110_RS07605 | -
guanosine-3,5-bis(diphosphate) 3-diphosphatase | H2O + Guanosine 3,5-bis(diphosphate) -> GDP + Diphosphate | cytosol | 3.1.7.2 | ACIN5110_RS09345 or ACIN5110_RS13140 | -
Ribonucleoside-Diphosphate Reductase (ADP) | ADP + Reduced thioredoxin -> dADP + H2O + Oxidized thioredoxin | cytosol | 1.17.4.1 | ACIN5110_RS17125 or ACIN5110_RS17135 | -
Ribonucleoside-Diphosphate Reductase (GDP) | GDP + Reduced thioredoxin -> dGDP + H2O + Oxidized thioredoxin | cytosol | 1.17.4.1 | ACIN5110_RS17125 or ACIN5110_RS17135 | -
Ribonucleoside-Diphosphate Reductase (UDP) | Reduced thioredoxin + UDP -> dUDP + H2O + Oxidized thioredoxin | cytosol | 1.17.4.1 | ACIN5110_RS17125 or ACIN5110_RS17135 | -
Sulfate Adenylyltransferase | ATP + H+ + sulfate -> 5-adenylyl sulfate(2-) + Diphosphate | cytosol | 2.7.7.4 | 903910.3.379_10.peg or 903910.3.380_9.peg | -
Adenylyl-Sulfate Kinase | 5-adenylyl sulfate(2-) + ATP -> ADP + H+ + Phosphoadenosine phosphosulfate | cytosol | 2.7.1.25 | 903910.3.380_9.peg | -
Thymidylate Synthase | dUMP + 5,10-Methylenetetrahydrofolate -> 7,8-Dihydrofolate + dTMP | cytosol | 2.1.1.45 | 903910.3.1106_20.peg | -
DTMP Kinase | ATP + dTMP -> ADP + dTDP | cytosol | 2.7.4.12, 2.7.4.13, 2.7.4.9 | ACIN5110_RS18425 or ACIN5110_RS06695 | -
adenylate kinase (dTTP) | AMP + dTTP <-> ADP + dTDP | cytosol | - | 903910.3.402_17.peg | -
Nucleoside-Diphosphate Kinase (ATP:dTDP) | ATP + dTDP <-> ADP + dTTP | cytosol | 2.7.4.6 | ACIN5110_RS09715 | -
UMP Kinase | ATP + UMP <-> ADP + UDP | cytosol | 2.7.4.14, 2.7.4.22, 2.7.4.4 | - | -
ITPcytidine 5-phosphotransferase | Cytidine + ITP(3-) -> CMP + H+ + IDP(3-) | cytosol | 2.7.4.14 | ACIN5110_RS08460 | -
Nucleoside-Diphosphate Kinase (ATP:IDP) | ATP + IDP(3-) <-> ADP + ITP(3-) | cytosol | 2.7.4.6 | ACIN5110_RS09715 | -

Subsystem: Nucleotide interconversion